halo_keggmodel_20 (Halo-GEM): Lipoarabinomannan (LAM) biosynthesis
Organism: an organism that the file does not name
5 reactions and 6 genes.

- GDP-D-mannose + Tetraacylated phosphatidyl-myo-inositol dimannoside => GDP (G10620) + Tetraacylated phosphatidyl-myo-inositol trimannoside in the system. R11995 (EC 2.4.1.-), encoded by g2180 or g3037. Included by getKEGGModelFromOrganism (using HMMs)
- 1-Phosphatidyl-D-myo-inositol + GDP-D-mannose <=> GDP (G10620) + Phosphatidyl-myo-inositol monomannoside in the system. GDP-D-mannose:1-phosphatidyl-1D-myo-inositol 2-alpha-D-mannosyltransferase (EC 2.4.1.345), encoded by g1942 or g0545. Included by getKEGGModelFromOrganism (using HMMs)
- GDP-D-mannose + Phosphatidyl-myo-inositol monomannoside <=> GDP (G10620) + Phosphatidyl-myo-inositol dimannoside in the system. GDP-D-mannose:phosphatidyl-myo-inositol-monomannoside 6-alpha-D-mannosyltransferase (EC 2.4.1.346), encoded by g1942 or g0590 or g2946. Included by getKEGGModelFromOrganism (using HMMs)
- GDP-D-mannose + Triacylated phosphatidyl-myo-inositol monomannoside <=> GDP (G10620) + Triacylated phosphatidyl-myo-inositol dimannoside in the system. GDP-D-mannose:triacylated-phosphatidyl-myo-inositol-monomannoside 6-alpha-D-mannosyltransferase (EC 2.4.1.346), encoded by g1942 or g0590 or g2946. Included by getKEGGModelFromOrganism (using HMMs)
- GDP-D-mannose + Triacylated phosphatidyl-myo-inositol dimannoside <=> GDP (G10620) + Triacylated phosphatidyl-myo-inositol trimannoside in the system. R11994 (EC 2.4.1.-), encoded by g2180 or g3037. Included by getKEGGModelFromOrganism (using HMMs)